908937.9 (emmamglass/PATHGENN): Glycerolipid metabolism
Organism: Prevotella dentalis DSM 3688
5 reactions and 13 genes.
The model file names no subsystems; reactions are grouped by the subsystem or pathway that their identifiers have in BiGG, VMH, KEGG or MetaCyc, so a group may be only a fragment of its pathway.
The model names genes by KEGG entries, such as pdt:Prede_1307. These are probably homologs, not this organism's own genes.

reaction | equation | compartment | EC | gene rule | PMID
rxn15469_c: Digalactosyl-diacylglycerol galactohydrolase | 2,3-Di-O-acyl-1-O-(6-O-alpha-D-galactosyl-beta-D-galactosyl)-D- glycerol + H2O <=> MGDG + alpha-D-Galactose | cytosol | 3.2.1.22 | pdt:Prede_1307 or gfl:GRFL_2271 or pdt:Prede_1308 or bvu:BVU_0746 or pdt:Prede_1618 or bxy:BXY_26070 or pdt:Prede_2024 or pdt:Prede_1617 | -
rxn06850_c: Phosphatidylglycerol:Membrane-Derived-Oligosaccharide-D-Glucose Glycerophosphotransferase | Diglucosyl-diacylglycerol + Phosphatidylglycerol <=> Glycerophosphoglycoglycerolipid + 1,2-Diacyl-sn-glycerol | cytosol | 2.7.8.20 | cohn:KCTCHS21_57100 | -
rxn06139_c: ATP:1,2-diacylglycerol 3-phosphotransferase | 1,2-Diacyl-sn-glycerol + ATP <=> 1,2-diacyl-sn-glycerol 3-phosphate + ADP + H+ | cytosol | 2.7.1.107 | boa:Bovatus_04554 or poc:NCTC13071_01867 | -
rxn06140_c: Acyl-Coa:1-Acyl-Sn-Glycerol-3-Phosphate 2-O-Acyltransferase | CoA + 2 H+ + 1,2-diacyl-sn-glycerol 3-phosphate <=> 1-Acyl-sn-glycerol 3-phosphate + Acyl-CoA | cytosol | 2.3.1.51 | pdt:Prede_0495 or rla:Rhola_00010630 | -
rxn05901_c: acyl-CoA:sn-glycerol-3-phosphate 1-O-acyltransferase | H+ + Glycerol-3-phosphate + Acyl-CoA <=> CoA + 1-Acyl-sn-glycerol 3-phosphate | cytosol | 2.3.1.15 | - | -

Genes: pdt:Prede_1307, gfl:GRFL_2271, pdt:Prede_1308, bvu:BVU_0746, pdt:Prede_1618, bxy:BXY_26070, pdt:Prede_2024, pdt:Prede_1617, boa:Bovatus_04554, poc:NCTC13071_01867, cohn:KCTCHS21_57100, pdt:Prede_0495, rla:Rhola_00010630